De Novo Triacylglycerol Biosynthesis TG(a-25:0/20:0/i-20:0) (PW148545)

Organism: Mus musculus
Category: Metabolic
Propagated by homology from PW039925

Reactions among these elements:
1. Dihydroxyacetone phosphate + NADH => Glycerol 3-phosphate + NAD; catalysed by Glycerol-3-phosphate dehydrogenase [NAD(+)], cytoplasmic (Gpd1)
2. Anteisopentacosanoyl-CoA + Glycerol 3-phosphate => Coenzyme A + LysoPA(a-25:0/0:0); catalysed by Glycerol-3-phosphate acyltransferase (Gpam)
3. LysoPA(a-25:0/0:0) + Eicosanoyl-CoA => Coenzyme A + PA(a-25:0/20:0); catalysed by 1-Acyl-sn-glycerol-3-phosphate acyltransferase
4. PA(a-25:0/20:0) + Water => DG(a-25:0/20:0/0:0) + Phosphate; catalysed by Phosphatidate phosphatase
5. DG(a-25:0/20:0/0:0) + Isoeicosanoyl-CoA => TG(a-25:0/20:0/i-20:0) + Coenzyme A; catalysed by Diacylglycerol O-acyltransferase

Proteins:
Glycerol-3-phosphate dehydrogenase [NAD(+)], cytoplasmic (Gpd1, P13707)

Metabolites:
Anteisopentacosanoyl-CoA; Coenzyme A; DG(a-25:0/20:0/0:0); Dihydroxyacetone phosphate; Eicosanoyl-CoA; Glycerol 3-phosphate; Hydrogen Ion; Isoeicosanoyl-CoA; LysoPA(a-25:0/0:0); NAD; NADH; PA(a-25:0/20:0); Phosphate; TG(a-25:0/20:0/i-20:0); Water

Summary:
A triglyceride (TG, triacylglycerol, TAG, or triacylglyceride) is an ester derived from glycerol and three fatty acids. Triglycerides are the main constituents of body fat in humans and other animals, as well as vegetable fat. They are also present in the blood to enable the bidirectional transference of adipose fat and blood glucose from the liver, and are a major component of human skin oils. (Wikipedia) De novo biosynthesis of triglycerides is also known as the phosphatidic acid pathway, and it is mainly associated with the liver and adipose tissue. All membrane-localized enzymes are coloured dark green in the image. First, dihydroxyacetone phosphate (or glycerone phosphate) from glycolysis is used by the cytosolic enzyme glycerol-3-phosphate dehydrogenase [NAD(+)] to synthesize sn-glycerol 3-phosphate. Second, the mitochondrial outer membrane enzyme glycerol-3-phosphate acyltransferase esterifies an acyl-group to the sn-1 position of sn-glycerol 3-phosphate to form 1-acyl-sn-glycerol 3-phosphate (lysophosphatidic acid or LPA). The next three steps are localized to the endoplasmic reticulum membrane. The enzyme 1-acyl-sn-glycerol-3-phosphate acyltransferase converts LPA into phosphatidic acid (1,2-diacyl-sn-glycerol 3-phosphate) by esterifying an acyl-group to the sn-2 position of the glycerol backbone. Next, magnesium-dependent phosphatidate phosphatase catalyzes the conversion of phosphatidic acid into diacylglycerol. Last, the enzyme diacylglycerol O-acyltransferase synthesizes triacylglycerol from diacylglycerol and a fatty acyl-CoA.